A KEGG organism pathway
Organism: Mannheimia haemolytica D174 (Prokaryotes > Bacteria > other Gammaproteobacteria > Mannheimia)
The steps and any description are KEGG's general ones. This genome's genes are matched to them by orthology.

Reactions:
- L-Glutamate => L-Glutamyl 5-phosphate. ATP + L-Glutamate <=> ADP + L-Glutamyl 5-phosphate (R00239, EC 2.7.2.11). Catalysed by glutamate 5-kinase: J451_12715.
- L-Glutamyl 5-phosphate => L-Glutamate 5-semialdehyde. L-Glutamate 5-semialdehyde + Orthophosphate + NADP+ <=> L-Glutamyl 5-phosphate + NADPH + H+ (R03313, EC 1.2.1.41). Catalysed by glutamate-5-semialdehyde dehydrogenase: J451_06520.

This pathway is Carbapenem biosynthesis - Mannheimia haemolytica D174.
KEGG pathway mhao00332
Class: Metabolism > Biosynthesis of other secondary metabolites
